De Novo Triacylglycerol Biosynthesis TG(a-21:0/12:0/i-16:0) (SMP0037915, PW038819)

Organism: Homo sapiens
Category: Metabolite Pathway / Metabolic

Reactions
1. NADH + Dihydroxyacetone phosphate + Hydrogen Ion => NAD + Glycerol 3-phosphate; enzyme: Glycerol-3-phosphate dehydrogenase [NAD(+)], cytoplasmic (GPD1)
2. Anteisoheneicosanoyl-CoA + Glycerol 3-phosphate => Coenzyme A + LPA(a-21:0/0:0); enzyme: Glycerol-3-phosphate acyltransferase 1, mitochondrial (GPAM)
3. Lauroyl-CoA + LPA(a-21:0/0:0) => Coenzyme A + PA(a-21:0/12:0); enzyme: 1-acyl-sn-glycerol-3-phosphate acyltransferase alpha (AGPAT1)
4. PA(a-21:0/12:0) + Water => DG(a-21:0/12:0/0:0) + Phosphate; enzyme: Phosphatidate phosphatase LPIN1 (LPIN1)
5. DG(a-21:0/12:0/0:0) + Isohexadecanoyl-CoA => Coenzyme A + TG(a-21:0/12:0/i-16:0); enzyme: Diacylglycerol O-acyltransferase 1 (DGAT1)

Linked pathways
Glycolysis via Dihydroxyacetone phosphate

Proteins
Glycerol-3-phosphate acyltransferase 1, mitochondrial (GPAM, Q9HCL2); Glycerol-3-phosphate dehydrogenase [NAD(+)], cytoplasmic (GPD1, P21695); 1-acyl-sn-glycerol-3-phosphate acyltransferase alpha (AGPAT1, Q99943); Diacylglycerol O-acyltransferase 1 (DGAT1, O75907); Phosphatidate phosphatase LPIN1 (LPIN1, Q14693)

Metabolites
Anteisoheneicosanoyl-CoA; Coenzyme A; DG(a-21:0/12:0/0:0); Dihydroxyacetone phosphate; Glycerol 3-phosphate; Hydrogen Ion; Isohexadecanoyl-CoA; LPA(a-21:0/0:0); Lauroyl-CoA; NAD; NADH; PA(a-21:0/12:0); Phosphate; TG(a-21:0/12:0/i-16:0); Water

Description
A triglyceride (TG, triacylglycerol, TAG, or triacylglyceride) is an ester derived from glycerol and three fatty acids. Triglycerides are the main constituents of body fat in humans and other animals, as well as vegetable fat. They are also present in the blood to enable the bidirectional transference of adipose fat and blood glucose from the liver, and are a major component of human skin oils. (Wikipedia) De novo biosynthesis of triglycerides is also known as the phosphatidic acid pathway, and it is mainly associated with the liver and adipose tissue. All membrane-localized enzymes are coloured dark green in the image. First, dihydroxyacetone phosphate (or glycerone phosphate) from glycolysis is used by the cytosolic enzyme glycerol-3-phosphate dehydrogenase [NAD(+)] to synthesize sn-glycerol 3-phosphate. Second, the mitochondrial outer membrane enzyme glycerol-3-phosphate acyltransferase esterifies an acyl-group to the sn-1 position of sn-glycerol 3-phosphate to form 1-acyl-sn-glycerol 3-phosphate (lysophosphatidic acid or LPA). The next three steps are localized to the endoplasmic reticulum membrane. The enzyme 1-acyl-sn-glycerol-3-phosphate acyltransferase converts LPA into phosphatidic acid (1,2-diacyl-sn-glycerol 3-phosphate) by esterifying an acyl-group to the sn-2 position of the glycerol backbone. Next, magnesium-dependent phosphatidate phosphatase catalyzes the conversion of phosphatidic acid into diacylglycerol. Last, the enzyme diacylglycerol O-acyltransferase synthesizes triacylglycerol from diacylglycerol and a fatty acyl-CoA.

References
PMID 18238778, PMID 21873652, PMID 16214399, PMID 8944226, PMID 24549054, PMID 7772607, PMID 14702039, PMID 17974005